Path2Models BMID000000142337: Histidine metabolism
Organism: Pectobacterium carotovorum subsp. carotovorum PCC21
10 reactions and 9 genes.
The model assigns no subsystems; reactions are grouped by the KEGG pathway of their KEGG reaction, so a group may be only a fragment of its pathway. Arrows are two-way because the pipeline did not curate directions.

- ATP + 5-phosphoribosyl diphosphate ⇌ diphosphate(3-) + 1-(5-phospho-D-ribosyl)-ATP in the intracellular. 1-(5-phospho-D-ribosyl)-ATP:diphosphate phospho-alpha-D-ribosyl-transferase (EC 2.4.2.17), encoded by PCC21_017520. KEGG R01071.
- H(+) + diphosphate(3-) + 1-(5-phosphoribosyl)-5'-AMP ⇌ 1-(5-phospho-D-ribosyl)-ATP + H2O in the intracellular. Phosphoribosyl-ATP pyrophosphohydrolase (EC 3.6.1.31), encoded by PCC21_017450. KEGG R04035.
- 3-(imidazol-4-yl)-2-oxopropyl phosphate(2-) + L-glutamate ⇌ L-histidinol phosphate(1-) + 2-oxoglutarate in the intracellular. 5-Amino-2-oxopentanoate:2-oxoglutarate aminotransferase (EC 2.6.1.9), encoded by PCC21_017500 or PCC21_021100. KEGG R03243.
- L-histidinol(1+) + phosphate ⇌ L-histidinol phosphate(1-) + H2O in the intracellular. L-Histidinol-phosphate phosphohydrolase (EC 3.1.3.15), encoded by PCC21_017490. KEGG R03013.
- 3-(imidazol-4-yl)-2-oxopropyl phosphate(2-) + H2O ⇌ D-erythro-1-(imidazol-4-yl)glycerol 3-phosphate(2-) in the intracellular. D-erythro-1-(Imidazol-4-yl)glycerol 3-phosphate hydro-lyase (EC 4.2.1.19), encoded by PCC21_017490. KEGG R03457.
- H(+) + D-erythro-1-(imidazol-4-yl)glycerol 3-phosphate(2-) + 5-amino-1-(5-phospho-D-ribosyl)imidazole-4-carboxamide(2-) + L-glutamate ⇌ 5-[(5-phospho-1-deoxy-D-ribulos-1-ylimino)methylamino]-1-(5-phospho-D-ribosyl)imidazole-4-carboxamide + L-glutamine zwitterion in the intracellular. R04558 (EC 2.4.2.-, 4.1.3.-), encoded by PCC21_017460 or PCC21_017480. KEGG R04558.
- 1-(5-phospho-D-ribosyl)-5-[(5-phospho-D-ribosylamino)methylideneamino]imidazole-4-carboxamide(4-) ⇌ 5-[(5-phospho-1-deoxy-D-ribulos-1-ylimino)methylamino]-1-(5-phospho-D-ribosyl)imidazole-4-carboxamide in the intracellular. N-(5'-Phospho-D-ribosylformimino)-5-amino-1- (5''-phospho-D-ribosyl)-4-imidazolecarboxamide ketol-isomerase (EC 5.3.1.16), encoded by PCC21_017470. KEGG R04640.
- 1-(5-phospho-D-ribosyl)-5-[(5-phospho-D-ribosylamino)methylideneamino]imidazole-4-carboxamide(4-) ⇌ 1-(5-phosphoribosyl)-5'-AMP + H2O in the intracellular. 1-(5-phospho-D-ribosyl)-AMP 1,6-hydrolase (EC 3.5.4.19), encoded by PCC21_017450. KEGG R04037.
- H2O + L-histidinal + NAD(+) ⇌ 2 H(+) + NADH(2-) + L-histidine zwitterion in the intracellular. L-histidinal:NAD+ oxidoreductase (EC 1.1.1.23), encoded by PCC21_017510. KEGG R01163.
- H(+) + NADH(2-) + L-histidinal ⇌ L-histidinol(1+) + NAD(+) in the intracellular. L-Histidinol:NAD+ oxidoreductase (EC 1.1.1.23), encoded by PCC21_017510. KEGG R03012.